One subsystem of gapfilled_cpd10515_c0 (C-CoMP-STC/GEM-mit1002), a genome-scale metabolic model of an organism or community that the file does not name: 9 reactions and 7 genes.
The model file names no subsystems; reactions are grouped by the subsystem or pathway that their identifiers have in BiGG, VMH, KEGG or MetaCyc, so a group may be only a fragment of its pathway.

reaction | equation | compartment | EC | gene rule | PMID
maltose glucohydrolase | H2O + Maltose => 2 D-Glucose | cytosol | 3.2.1.20 | 2796 | -
Amylomaltase (maltotetraose) | Maltose + Maltotetraose <=> D-Glucose + Maltopentaose | cytosol | 2.4.1.25, 2.4.1.8, 3.2.1.20 | 2317 | -
Maltose:phosphate 1-beta-D-glucosyltransferase | Phosphate + Maltose <=> D-Glucose + beta-D-Glucose 1-phosphate | cytosol | 2.4.1.8 | 1473 | -
Amylomaltase (maltopentaose) | Maltose + Maltopentaose <=> D-Glucose + Maltohexaose | cytosol | 2.4.1.25, 2.4.1.8, 3.2.1.20 | 2317 | -
Amylomaltase (maltotriose) | Maltose + Amylotriose <=> D-Glucose + Maltotetraose | cytosol | 2.4.1.25, 2.4.1.8, 3.2.1.20 | 2317 | -
alpha,alpha-Trehalose glucohydrolase | H2O + TRHL <=> 2 D-Glucose | cytosol | 3.2.1.28 | 340 | -
beta-D-Glucose 1-phosphate 1,6-phosphomutase | beta-D-Glucose 1-phosphate <=> beta-D-Glucose 6-phosphate | cytosol | 5.4.2.6 | - | -
sucrose:phosphate alpha-D-glucosyltransferase | Phosphate + Sucrose <=> D-Fructose + Glucose-1-phosphate | cytosol | 2.4.1.7 | 2422 | -
ATP:alpha-D-glucose-1-phosphate adenylyltransferase | ATP + Glucose-1-phosphate => PPi + ADPglucose | cytosol | 2.7.7.27 | 1597 or 968 | -

Genes: 2796, 2317, 1597, 968, 1473, 340, 2422

Subsystem: Starch and sucrose metabolism